Lipids in Bacillus subtilis subsp. subtilis str. 168
Subsystem of TrH1_transposed_filled_constrained (YahyaFarooqi/AntiGEM), a genome-scale metabolic model of Bacillus subtilis subsp. subtilis str. 168. It holds 28 reactions and 21 genes.
The model file names no subsystems; reactions are grouped by the subsystem or pathway that their identifiers have in BiGG, VMH, KEGG or MetaCyc, so a group may be only a fragment of its pathway.

1. 3 hydroxyacyl CoA dehydrogenase  acetoacetyl CoA, EC 1.1.1.35
   Acetoacetyl-CoA + H+ + NADH => S 3 Hydroxybutyryl CoA + NAD+  (cytosol)
   Genes: fadN [BSU32840] or mmgB [BSU24160]
   Rhea 30801, 30802; KEGG R01975; MetaNetX MNXR100541

2. 3 hydroxyacyl CoA dehydratase  3 hydroxybutanoyl CoA, EC 4.2.1.150, 4.2.1.17, 4.2.1.55
   S 3 Hydroxybutyryl CoA => Crotonoyl-CoA + H2O  (cytosol)
   Genes: ldeF [BSU18220] or fadB [BSU28540]
   Rhea 26559, 26558; KEGG R03026; MetaNetX MNXR97883

3. Enoyl CoA hydratase  bacterial, EC 4.2.1.17
   2-Methylprop-2-enoyl-CoA + H2O + H+ => S 3 Hydroxyisobutyryl CoA  (cytosol)
   Genes: ldeF [BSU18220] or fadB [BSU28540]
   Rhea 31178, 31177; KEGG R04224; MetaNetX MNXR138263 Closed in the default model.

4. 3 hydroxyacyl CoA dehydratase  3 hydroxydodecanoyl CoA, EC 4.2.1.17, 4.2.1.74
   (S)-3-Hydroxydodecanoyl-CoA => H2O + Trans Dodec 2 enoyl CoA  (cytosol)
   Genes: fadB [BSU28540] or ldeF [BSU18220]
   Rhea 31078, 31075; KEGG R04170; MetaNetX MNXR97890

5. Acyl CoA dehydrogenase  dodecanoyl CoA
   H+ + NADH + Trans Dodec 2 enoyl CoA => Dodecanoyl CoA n C120CoA + NAD+  (cytosol)
   Genes: mmgC [BSU24150] or acdA [BSU37170]
   MetaNetX MNXR95314

6. Acetyl CoA C acyltransferase  dodecanoyl CoA
   Acetyl-CoA + Dodecanoyl CoA n C120CoA => 3-Oxotetradecanoyl-CoA + CoA  (cytosol)
   Genes: fadA [BSU32830]
   MetaNetX MNXR95202

7. Fatty acid  CoA ligase  Iso C140
   ATP + CoA + Fatty acid (Iso-C14:0) => AMP + Iso C140 CoA + Diphosphate  (cytosol)
   Genes: ldeI [BSU18250] or yhfT [BSU10360] or lcfA [BSU28560] or lcfB [BSU10270]
   MetaNetX MNXR99146

8. 1 acylglycerol 3 phosphate O acyltransferase
   0.01 1 Acyl sn glycerol 3 phsophate + 0.07 Iso C170 CoA + 0.17 Anteiso C170 CoA + 0.01 Iso C140 CoA + 0.2 Iso C150 CoA + 0.34 Anteiso C150 CoA + 0.05 Iso C160 CoA + 0.1 Palmitoyl-CoA (n-C16:0CoA) + 0.03 Stearyl CoA n C180CoA + 0.03 Tetradecanoyl-CoA (n-C14:0CoA) => 0.01 1 2 diacyl sn glycerol 3 phosphate + CoA  (cytosol)
   Genes: plsC [BSU09540]
   MetaNetX MNXR142623

9. Phosphatidic acid phosphatase
   0.01 1 2 diacyl sn glycerol 3 phosphate + H2O => 0.01 1 2 diacylglycerol + Phosphate  (cytosol)
   MetaNetX MNXR143266

10. UDP glucosyltransferase  monoglucosyl
   0.01 1 2 diacylglycerol + UDPglucose => H+ + 0.01 Monoglucosyl 1 2 diacylglycerol + UDP  (cytosol)
   Genes: ugtP [BSU21920]
   MetaNetX MNXR143437

11. UDP glucosyltransferase  triglucosyl
   0.01 1 2 diacylglycerol + 3 UDPglucose => 3 H+ + 0.01 Triglucosyl 1 2 diacylglycerol + 3 UDP  (cytosol)
   Genes: ugtP [BSU21920]
   MetaNetX MNXR143438

12. UDP glucosyltransferase  diglucosyl
   0.01 1 2 diacylglycerol + 2 UDPglucose => 0.01 Diglucosyl 1 2 diacylglycerol + 2 H+ + 2 UDP  (cytosol)
   Genes: ugtP [BSU21920]
   MetaNetX MNXR143439

13. Phosphatidate cytidylyltransferase
   0.01 1 2 diacyl sn glycerol 3 phosphate + CTP + H+ => 0.01 CDPdiacylglycerol B subtilis + Diphosphate  (cytosol)
   Genes: cdsA [BSU16540]
   MetaNetX MNXR143280

14. CDPdiacylglycerolsn glycerol 3 phosphate 3 phosphatidyltransferase
   0.01 CDPdiacylglycerol B subtilis + Glycerol 3-phosphate => CMP + H+ + 0.01 Phosphatidylglycerophosphate B subtilis  (cytosol)
   Genes: pgsA [BSU16920]
   MetaNetX MNXR142707

15. Phosphatidylglycerophosphate phosphohydrolase
   H2O + 0.01 Phosphatidylglycerophosphate B subtilis => 0.01 Phosphatidylglycerol B subtils + Phosphate  (cytosol)
   MetaNetX MNXR143275

16. Cardiolipin synthase
   0.02 Phosphatidylglycerol B subtils => 0.01 Cardiolipin B subtilis + Glycerol  (cytosol)
   Genes: clsB [BSU37190] or clsC [BSU37240] or clsA [BSU36590]
   MetaNetX MNXR142710

17. Lysylphosphatidylglycerol synthesis
   ATP + L-Lysine + 0.01 Phosphatidylglycerol B subtils => AMP + H+ + 0.01 Lysylphophatidylglycerol + Diphosphate  (cytosol)
   Genes: BG12900
   MetaNetX MNXR143203

18. CDPdiacylglycerol serine O phosphatidyltransferase
   0.01 CDPdiacylglycerol B subtilis + L-Serine => CMP + H+ + 0.01 Phosphatidylserine B subtilis  (cytosol)
   Genes: pssA [BSU02270]
   MetaNetX MNXR142709

19. Phosphatidylserine decarboxylase
   0.01 Phosphatidylserine B subtilis => CO2 + 0.01 Phosphatidylethanolamine B subtilis  (cytosol)
   Genes: psd [BSU02290]
   MetaNetX MNXR143322

20. Glycerol 3 phosphate O acyltransferase
   0.07 Iso C170 CoA + 0.17 Anteiso C170 CoA + 0.01 Iso C140 CoA + 0.2 Iso C150 CoA + 0.34 Anteiso C150 CoA + 0.05 Iso C160 CoA + Glycerol 3-phosphate + 0.1 Palmitoyl-CoA (n-C16:0CoA) + 0.03 Stearyl CoA n C180CoA + 0.03 Tetradecanoyl-CoA (n-C14:0CoA) => 0.01 1 Acyl sn glycerol 3 phsophate + CoA  (cytosol)
   MetaNetX MNXR143119

21. Fatty acid  CoA ligase  Iso C150
   ATP + CoA + Fatty acid (Iso-C15:0) => AMP + Iso C150 CoA + Diphosphate  (cytosol)
   Genes: yhfT [BSU10360] or ldeI [BSU18250] or lcfA [BSU28560] or lcfB [BSU10270]
   MetaNetX MNXR99151

22. Acyl CoA dehydrogenase  decanoyl CoA, EC 1.3.99.3
   Trans-Dec-2-enoyl-CoA + H+ + NADH => Decanoyl CoA + NAD+  (cytosol)
   Genes: acdA [BSU37170] or mmgC [BSU24150]
   MetaNetX MNXR95312

23. Acetyl CoA C acyltransferase  decanoyl CoA, EC 2.3.1.16
   Acetyl-CoA + Decanoyl CoA => 3-Oxododecanoyl-CoA + CoA  (cytosol)
   Genes: fadA [BSU32830]
   Rhea 31186, 31184; KEGG R04742; MetaNetX MNXR95200

24. Acyl-CoA dehydrogenase (hexadecanoyl-CoA)
   H+ + Trans-Hexadec-2-enoyl-CoA + NADH => NAD+ + Palmitoyl-CoA (n-C16:0CoA)  (cytosol)
   Genes: mmgC [BSU24150] or acdA [BSU37170]
   Rhea 46074, 46073; MetaNetX MNXR95316

25. Fatty acid  CoA ligase  Iso C170
   ATP + CoA + Fatty acid (Iso-C17:0) => AMP + Iso C170 CoA + Diphosphate  (cytosol)
   Genes: yhfT [BSU10360] or ldeI [BSU18250] or lcfB [BSU10270] or lcfA [BSU28560]
   MetaNetX MNXR99160

26. Fatty acid  CoA ligase  anteiso C170
   ATP + CoA + Fatty acid (Anteiso-C17:0) => AMP + Anteiso C170 CoA + Diphosphate  (cytosol)
   Genes: lcfA [BSU28560] or lcfB [BSU10270] or yhfT [BSU10360] or ldeI [BSU18250]
   MetaNetX MNXR99161

27. Fatty acid  CoA ligase  anteiso C150
   ATP + CoA + Fatty acid (Anteiso-C15:0) => AMP + Anteiso C150 CoA + Diphosphate  (cytosol)
   Genes: lcfA [BSU28560] or ldeI [BSU18250] or yhfT [BSU10360] or lcfB [BSU10270]
   MetaNetX MNXR99152

28. Fatty acid  CoA ligase  Iso C160
   ATP + CoA + Fatty acid (iso-C16:0) => AMP + Iso C160 CoA + Diphosphate  (cytosol)
   Genes: lcfB [BSU10270] or yhfT [BSU10360] or ldeI [BSU18250] or lcfA [BSU28560]
   MetaNetX MNXR99154

Genes: fadA, plsC, pgsA, pssA, clsB, clsC, clsA, fadN, mmgB, ldeF, fadB, BG12900, psd, ugtP, ldeI, yhfT, lcfA, lcfB, acdA, mmgC, cdsA